Cardiolipin Biosynthesis CL(8:0/15:0/i-16:0/a-25:0) (PW316682)

Organism: Mus musculus
Category: Metabolic
Propagated by homology from PW233630

Reactions among these elements:
1. Dihydroxyacetone phosphate + NADH => Glycerol 3-phosphate + NAD; catalysed by Glycerol-3-phosphate dehydrogenase [NAD(+)], cytoplasmic (Gpd1)
2. Octanoyl-CoA + Glycerol 3-phosphate => Coenzyme A + LysoPA(8:0/0:0); catalysed by Glycerol-3-phosphate acyltransferase (Gpam)
3. LysoPA(8:0/0:0) + Pentadecanoyl-CoA => Coenzyme A + PA(8:0/15:0); catalysed by 1-Acyl-sn-glycerol-3-phosphate acyltransferase epsilon

Proteins:
Glycerol-3-phosphate dehydrogenase [NAD(+)], cytoplasmic (Gpd1, P13707); Glycerol-3-phosphate dehydrogenase [NAD(+)], cytoplasmic (Gpd1, Q5DTS5); 1-Acyl-sn-glycerol-3-phosphate acyltransferase epsilon (Agpat5, Q9D1E8); 1-acyl-sn-glycerol-3-phosphate acyltransferase epsilon (Agpat5, Q8CGN6); Phosphatidate cytidylyltransferase 2 (Cds2, Q99L43); Phosphatidate cytidylyltransferase 2 (Cds2, Q6NSU1); CDP-diacylglycerol--glycerol-3-phosphate 3-phosphatidyltransferase, mitochondrial (Pgs1, Q8BHF7); CDP-diacylglycerol--glycerol-3-phosphate 3-phosphatidyltransferase, mitochondrial (Pgs1, Q8R4R7); Phosphatidylglycerophosphatase and protein-tyrosine phosphatase 1 (Ptpmt1, Q66GT5); Phosphatidylglycerophosphatase and protein-tyrosine phosphatase 1 (Ptpmt1, Q9D622); Glycerol-3-phosphate acyltransferase; Cardiolipin synthase

Genes in the diagram:
Gpam, Crls1

Metabolites:
CDP-DG(i-16:0/a-25:0); Coenzyme A; Cytidine monophosphate; Cytidine triphosphate; Dihydroxyacetone phosphate; Glycerol 3-phosphate; Hydrogen Ion; LysoPA(8:0/0:0); NAD; NADH; Octanoyl-CoA; PA(8:0/15:0); Pentadecanoyl-CoA; PG(16:0/16:0); Phosphate; Pyrophosphate; Water

Description:
Cardiolipin (CL) is an important component of the inner mitochondrial membrane where it constitutes about 20% of the total lipid composition. It is essential for the optimal function of numerous enzymes that are involved in mitochondrial energy metabolism (Wikipedia). Cardiolipin biosynthesis occurs mainly in the mitochondria, but there also exists an alternative synthesis route for CDP-diacylglycerol that takes place in the endoplasmic reticulum. This second route may supplement this pathway. All membrane-localized enzymes are coloured dark green in the image. First, dihydroxyacetone phosphate (or glycerone phosphate) from glycolysis is used by the cytosolic enzyme glycerol-3-phosphate dehydrogenase [NAD(+)] to synthesize sn-glycerol 3-phosphate. Second, the mitochondrial outer membrane enzyme glycerol-3-phosphate acyltransferase esterifies an acyl-group to the sn-1 position of sn-glycerol 3-phosphate to form 1-acyl-sn-glycerol 3-phosphate (lysophosphatidic acid or LPA). Third, the enzyme 1-acyl-sn-glycerol-3-phosphate acyltransferase converts LPA into phosphatidic acid (PA or 1,2-diacyl-sn-glycerol 3-phosphate) by esterifying an acyl-group to the sn-2 position of the glycerol backbone. PA is then transferred to the inner mitochondrial membrane to continue cardiolipin synthesis. Fourth, magnesium-dependent phosphatidate cytidylyltransferase catalyzes the conversion of PA into CDP-diacylglycerol. Fifth, CDP-diacylglycerol--glycerol-3-phosphate 3-phosphatidyltransferase synthesizes phosphatidylglycerophosphate (PGP). Sixth, phosphatidylglycerophosphatase and protein-tyrosine phosphatase dephosphorylates PGP to form phosphatidylglycerol (PG). Last, cardiolipin synthase catalyzes the synthesis of cardiolipin by transferring a phosphatidyl group from a second CDP-diacylglycerol to PG. It requires a divalent metal cation cofactor.